Pathway: Microbial metabolism in diverse environments - Emydura macquarii macquarii (eastern short-necked turtle)
KEGG pathway emq01120
Organism: Emydura macquarii macquarii (eastern short-necked turtle) (Eukaryotes > Animals > Reptiles > Testudines)
Projected from a reference pathway through KEGG orthologs, so not all of it need apply to this organism.
Only part of this genome's gene assignments is listed here.
Class: Pathway map

Pentose phosphate pathway, oxidative phase, glucose-6P => ribulose-5P (module M00006, complete in this genome):
Step 1: beta-D-Glucose 6-phosphate <=> D-Glucono-1,5-lactone 6-phosphate. beta-D-Glucose 6-phosphate + NADP+ <=> D-Glucono-1,5-lactone 6-phosphate + NADPH + H+ (R02736, EC 1.1.1.363, 1.1.1.49). Catalysed by glucose-6-phosphate 1-dehydrogenase: G6PD (137152348). Alternatively: beta-D-Glucose 6-phosphate + NAD+ <=> D-Glucono-1,5-lactone 6-phosphate + NADH + H+ (R10907, EC 1.1.1.363). Catalysed by glucose-6-phosphate 1-dehydrogenase: G6PD.
Step 2: D-Glucono-1,5-lactone 6-phosphate <=> 6-Phospho-D-gluconate. D-Glucono-1,5-lactone 6-phosphate + H2O <=> 6-Phospho-D-gluconate (R02035, EC 3.1.1.31). Catalysed by 6-phosphogluconolactonase: PGLS (137161418).
Step 3: 6-Phospho-D-gluconate <=> D-Ribulose 5-phosphate. 6-Phospho-D-gluconate + NADP+ <=> D-Ribulose 5-phosphate + CO2 + NADPH + H+ (R01528, EC 1.1.1.44). Catalysed by 6-phosphogluconate dehydrogenase: PGD (137165883). Alternatively: 6-Phospho-D-gluconate + NAD+ <=> D-Ribulose 5-phosphate + CO2 + NADH + H+ (R10221, EC 1.1.1.343). Catalysed by 6-phosphogluconate dehydrogenase: PGD.

Further reactions:
- Acetyl-CoA <=> Malonyl-CoA. ATP + Acetyl-CoA + HCO3- <=> ADP + Orthophosphate + Malonyl-CoA (R00742, EC 6.4.1.2). Catalysed by acetyl-CoA carboxylase / biotin carboxylase 2: ACACB (137147414); acetyl-CoA carboxylase / biotin carboxylase 1: ACACA (137146630).
- 3-Hydroxypropionyl-CoA <=> Propenoyl-CoA. 3-Hydroxypropionyl-CoA <=> Propenoyl-CoA + H2O (R03045, EC 4.2.1.17). Catalysed by enoyl-CoA hydratase: ECHS1 (137147063); enoyl-CoA hydratase / 3-hydroxyacyl-CoA dehydrogenase / 3,2-trans-enoyl-CoA isomerase: EHHADH (137147064); enoyl-CoA hydratase / long-chain 3-hydroxyacyl-CoA dehydrogenase: HADHA (137154710).
- Propanoyl-CoA <=> (S)-Methylmalonyl-CoA. ATP + Propanoyl-CoA + HCO3- <=> ADP + Orthophosphate + (S)-Methylmalonyl-CoA (R01859, EC 6.4.1.3). Catalysed by propionyl-CoA carboxylase alpha subunit: PCCA (137145867); propionyl-CoA carboxylase beta subunit: PCCB (137147074).
- (R)-Methylmalonyl-CoA <=> Succinyl-CoA (R00833, EC 5.4.99.2). Catalysed by methylmalonyl-CoA mutase: MMUT (137150896).
- Succinate <=> Fumarate. Quinone + Succinate <=> Hydroquinone + Fumarate (R02164, EC 1.3.5.1). Catalysed by succinate dehydrogenase (ubiquinone) cytochrome b560 subunit: SDHC (137167358).
- Fumarate <=> (S)-Malate. (S)-Malate <=> Fumarate + H2O (R01082, EC 4.2.1.2). Catalysed by fumarate hydratase, class II: FH (137167635).
- Crotonoyl-CoA <=> (S)-3-Hydroxybutanoyl-CoA. (S)-3-Hydroxybutanoyl-CoA <=> Crotonoyl-CoA + H2O (R03026, EC 4.2.1.17). Catalysed by enoyl-CoA hydratase: ECHS1; enoyl-CoA hydratase / 3-hydroxyacyl-CoA dehydrogenase / 3,2-trans-enoyl-CoA isomerase: EHHADH; enoyl-CoA hydratase / long-chain 3-hydroxyacyl-CoA dehydrogenase: HADHA.
- (S)-3-Hydroxybutanoyl-CoA <=> Acetoacetyl-CoA. (S)-3-Hydroxybutanoyl-CoA + NAD+ <=> Acetoacetyl-CoA + NADH + H+ (R01975, EC 1.1.1.35). Catalysed by 3-hydroxyacyl-CoA dehydrogenase: HADH (137166454); enoyl-CoA hydratase / 3-hydroxyacyl-CoA dehydrogenase / 3,2-trans-enoyl-CoA isomerase: EHHADH.
- Pyruvate <=> Oxaloacetate. ATP + Pyruvate + HCO3- <=> ADP + Orthophosphate + Oxaloacetate (R00344, EC 6.4.1.1). Catalysed by pyruvate carboxylase: PC (137150266).
- Oxaloacetate <=> (S)-Malate. (S)-Malate + NAD+ <=> Oxaloacetate + NADH + H+ (R00342, EC 1.1.1.37). Catalysed by malate dehydrogenase: MDH2 (137146514).
- 2-Oxoglutarate <=> Isocitrate. Isocitrate + NADP+ <=> 2-Oxoglutarate + CO2 + NADPH + H+ (R00267, EC 1.1.1.42). Catalysed by isocitrate dehydrogenase: IDH1 (137153425), IDH2 (137157983).
- Isocitrate <=> cis-Aconitate. Isocitrate <=> cis-Aconitate + H2O (R01900, EC 4.2.1.3). Catalysed by aconitate hydratase: ACO1 (137156406), ACO2 (137160764).
- cis-Aconitate <=> Citrate. Citrate <=> cis-Aconitate + H2O (R01325, EC 4.2.1.3). Catalysed by aconitate hydratase: ACO1, ACO2.
- Citrate <=> Acetyl-CoA. ATP + Citrate + CoA <=> ADP + Orthophosphate + Acetyl-CoA + Oxaloacetate (R00352, EC 2.3.3.8). Catalysed by ATP citrate (pro-S)-lyase: ACLY (137148483).
- Isocitrate <=> Oxalosuccinate. Isocitrate + NADP+ <=> Oxalosuccinate + NADPH + H+ (R01899, EC 1.1.1.42). Catalysed by isocitrate dehydrogenase: IDH1, IDH2.
- Oxalosuccinate <=> 2-Oxoglutarate. Oxalosuccinate <=> 2-Oxoglutarate + CO2 (R00268, EC 1.1.1.42). Catalysed by isocitrate dehydrogenase: IDH1, IDH2.
- 2-Oxoglutarate <=> L-Glutamate. L-Glutamate + NADP+ + H2O <=> 2-Oxoglutarate + Ammonia + NADPH + H+ (R00248, EC 1.4.1.3). Catalysed by glutamate dehydrogenase (NAD(P)+): 137144399, GLUD1 (137156002).
- 3-Phospho-D-glycerate <=> 3-Phospho-D-glyceroyl phosphate. ATP + 3-Phospho-D-glycerate <=> ADP + 3-Phospho-D-glyceroyl phosphate (R01512, EC 2.7.2.3). Catalysed by phosphoglycerate kinase: PGK1 (137153156).
- 3-Phospho-D-glyceroyl phosphate <=> D-Glyceraldehyde 3-phosphate. D-Glyceraldehyde 3-phosphate + Orthophosphate + NAD+ <=> 3-Phospho-D-glyceroyl phosphate + NADH + H+ (R01061, EC 1.2.1.12). Catalysed by glyceraldehyde 3-phosphate dehydrogenase (phosphorylating): GAPDH (137151642).
- D-Glyceraldehyde 3-phosphate <=> Glycerone phosphate (R01015, EC 5.3.1.1). Catalysed by triosephosphate isomerase (TIM): TPI1 (137151622).
- D-Glyceraldehyde 3-phosphate + Glycerone phosphate <=> D-Fructose 1,6-bisphosphate. D-Fructose 1,6-bisphosphate <=> Glycerone phosphate + D-Glyceraldehyde 3-phosphate (R01068, EC 4.1.2.13). Catalysed by fructose-bisphosphate aldolase, class I: ALDOB (137156433), ALDOA (137163582), ALDOC (137164904).
- D-Erythrose 4-phosphate + Glycerone phosphate <=> Sedoheptulose 1,7-bisphosphate. Sedoheptulose 1,7-bisphosphate <=> Glycerone phosphate + D-Erythrose 4-phosphate (R01829, EC 4.1.2.13). Catalysed by fructose-bisphosphate aldolase, class I: ALDOB, ALDOA, ALDOC.
- D-Ribose 5-phosphate <=> D-Ribulose 5-phosphate (R01056, EC 5.3.1.6). Catalysed by ribose 5-phosphate isomerase A: RPIA (137166085).
- Glutaryl-CoA <=> Crotonoyl-CoA. Glutaryl-CoA + Electron-transferring flavoprotein <=> Crotonoyl-CoA + Reduced electron-transferring flavoprotein + CO2 (R02488, EC 1.3.8.6). Catalysed by glutaryl-CoA dehydrogenase: GCDH (137161316).
- L-2-Aminoadipate <=> 2-Oxoadipate. L-2-Aminoadipate + 2-Oxoglutarate <=> 2-Oxoadipate + L-Glutamate (R01939, EC 2.6.1.39). Catalysed by kynurenine/2-aminoadipate aminotransferase: 137155456, AADAT (137155457).
- L-Serine <=> Hydroxypyruvate. L-Serine + Glyoxylate <=> Hydroxypyruvate + Glycine (R00588, EC 2.6.1.45). Catalysed by alanine-glyoxylate transaminase / serine-glyoxylate transaminase / serine-pyruvate transaminase: AGXT (137147165).
- Hydroxypyruvate <=> D-Glycerate. D-Glycerate + NAD+ <=> Hydroxypyruvate + NADH + H+ (R01388, EC 1.1.1.81). Catalysed by glyoxylate/hydroxypyruvate reductase: GRHPR (137156481), 137156483.
- D-Glycerate <=> 2-Phospho-D-glycerate. D-Glycerate + ATP <=> 2-Phospho-D-glycerate + ADP (R08572, EC 2.7.1.165). Catalysed by glycerate 2-kinase: GLYCTK (137161745).
- 5-Carboxy-2-pentenoyl-CoA <=> (3S)-3-Hydroxyadipyl-CoA. 5-Carboxy-2-pentenoyl-CoA + H2O <=> (3S)-3-Hydroxyadipyl-CoA (R06942, EC 4.2.1.17). Catalysed by enoyl-CoA hydratase: ECHS1; enoyl-CoA hydratase / 3-hydroxyacyl-CoA dehydrogenase / 3,2-trans-enoyl-CoA isomerase: EHHADH; enoyl-CoA hydratase / long-chain 3-hydroxyacyl-CoA dehydrogenase: HADHA.
- (3S)-3-Hydroxyadipyl-CoA <=> 3-Oxoadipyl-CoA. (3S)-3-Hydroxyadipyl-CoA + NAD+ <=> 3-Oxoadipyl-CoA + NADH + H+ (R06941, EC 1.1.1.35). Catalysed by 3-hydroxyacyl-CoA dehydrogenase: HADH; enoyl-CoA hydratase / 3-hydroxyacyl-CoA dehydrogenase / 3,2-trans-enoyl-CoA isomerase: EHHADH.
- Oxaloacetate <=> L-Aspartate. L-Aspartate + 2-Oxoglutarate <=> Oxaloacetate + L-Glutamate (R00355, EC 2.6.1.1). Catalysed by aspartate aminotransferase, mitochondrial: GOT2 (137152327).
- Acetate <=> Acetyl-CoA. ATP + Acetate + CoA <=> AMP + Diphosphate + Acetyl-CoA (R00235, EC 6.2.1.1). Catalysed by acetyl-CoA synthetase: ACSS1 (137143253), 137143542, ACSS2 (137157227).
- (2R)-3-Sulfolactate <=> 3-Sulfopyruvate. (2R)-3-Sulfolactate + NAD+ <=> 3-Sulfopyruvate + NADH + H+ (R07136, EC 1.1.1.37). Catalysed by malate dehydrogenase: MDH2.
- 3-Oxopropanoate <=> Acetyl-CoA. 3-Oxopropanoate + CoA + NAD+ <=> Acetyl-CoA + CO2 + NADH + H+ (R00705, EC 1.2.1.18, 1.2.1.27). Catalysed by malonate-semialdehyde dehydrogenase (acetylating) / methylmalonate-semialdehyde dehydrogenase: ALDH6A1 (137143629).
- 3-Oxopropanoate <=> Acetyl-CoA. 3-Oxopropanoate + CoA + NADP+ <=> Acetyl-CoA + CO2 + NADPH + H+ (R00706, EC 1.2.1.18). Catalysed by malonate-semialdehyde dehydrogenase (acetylating) / methylmalonate-semialdehyde dehydrogenase: ALDH6A1.
- Glycerone <=> Glycerone phosphate. ATP + Glycerone <=> ADP + Glycerone phosphate (R01011, EC 2.7.1.29). Catalysed by triose/dihydroxyacetone kinase / FAD-AMP lyase (cyclizing): TKFC (137148613).
- D-Fructose 6-phosphate <=> D-Fructose 1,6-bisphosphate. ATP + D-Fructose 6-phosphate <=> ADP + D-Fructose 1,6-bisphosphate (R00756, EC 2.7.1.11). Catalysed by 6-phosphofructokinase 1: PFKM (137141100), PFKL (137147049), PFKP (137149225).
- Acetaldehyde <=> Acetate. Acetaldehyde + NAD+ + H2O <=> Acetate + NADH + H+ (R00710, EC 1.2.1.3). Catalysed by aldehyde dehydrogenase family 9 member A1: ALDH9A1 (137142991).
- Ethylene oxide <=> Ethylene glycol. Ethylene oxide + H2O <=> Ethylene glycol (R05842, EC 3.3.2.10). Catalysed by soluble epoxide hydrolase / lipid-phosphate phosphatase: EPHX2 (137142074), 137154698.
- Glycolate <=> Glyoxylate. Glycolate + NADP+ <=> Glyoxylate + NADPH + H+ (R00465, EC 1.1.1.79). Catalysed by glyoxylate/hydroxypyruvate reductase: GRHPR, 137156483.
- Succinate <=> Succinyl-CoA. ITP + Succinate + CoA <=> IDP + Orthophosphate + Succinyl-CoA (R00727, EC 6.2.1.4). Catalysed by succinyl-CoA synthetase alpha subunit: SUCLG1 (137157794); succinyl-CoA synthetase beta subunit: SUCLG2 (137148909), SUCLA2 (137163072).
- Fumarate + Acetoacetate <=> 4-Fumarylacetoacetate. Acetoacetate + Fumarate <=> 4-Fumarylacetoacetate + H2O (R01364, EC 3.7.1.2). Catalysed by fumarylacetoacetase: FAH (137158108).
- Pyruvate <=> Phosphoenolpyruvate. ATP + Pyruvate <=> ADP + Phosphoenolpyruvate (R00200, EC 2.7.1.40). Catalysed by pyruvate kinase: PKM (137158236).
- Pyruvate <=> Acetyl-CoA. Pyruvate + CoA + NAD+ <=> Acetyl-CoA + CO2 + NADH + H+ (R00209, EC 1.2.1.104). Catalysed by pyruvate dehydrogenase E1 component subunit beta: PDHB (137148442); dihydrolipoyl dehydrogenase: DLD (137163935); pyruvate dehydrogenase E2 component (dihydrolipoyllysine-residue acetyltransferase): DLAT (137164550).
- Succinate semialdehyde <=> Succinate. Succinate semialdehyde + NAD+ + H2O <=> Succinate + NADH + H+ (R00713, EC 1.2.1.24). Catalysed by succinate-semialdehyde dehydrogenase: ALDH5A1 (137146335).
- L-Glutamate <=> 2-Oxoglutarate. L-Glutamate + NAD+ + H2O <=> 2-Oxoglutarate + Ammonia + NADH + H+ (R00243, EC 1.4.1.3). Catalysed by glutamate dehydrogenase (NAD(P)+): 137144399, GLUD1.
- 2-Oxoglutarate <=> Succinyl-CoA. 2-Oxoglutarate + CoA + NAD+ <=> Succinyl-CoA + CO2 + NADH + H+ (R08549, EC 1.2.1.105). Catalysed by 2-oxoglutarate dehydrogenase E1 component: OGDH (137147916), OGDHL (137155992); dihydrolipoyl dehydrogenase: DLD; 2-oxoglutarate dehydrogenase E2 component (dihydrolipoamide succinyltransferase): DLST (137143431).
- L-Glutamate <=> 4-Aminobutanoate. L-Glutamate <=> 4-Aminobutanoate + CO2 (R00261, EC 4.1.1.15). Catalysed by glutamate decarboxylase: GAD1 (137153661), GAD2 (137162497), 137166294.
- L-Glutamate <=> L-Glutamyl-tRNA(Glu). tRNA(Glu) + L-Glutamate + ATP <=> L-Glutamyl-tRNA(Glu) + Diphosphate + AMP (R05578, EC 6.1.1.17). Catalysed by glutamyl-tRNA synthetase: EARS2 (137144127); bifunctional glutamyl/prolyl-tRNA synthetase: EPRS1 (137164237).
- 5-Aminolevulinate <=> Porphobilinogen. 2 5-Aminolevulinate <=> Porphobilinogen + 2 H2O (R00036, EC 4.2.1.24). Catalysed by porphobilinogen synthase: ALAD (137161999).
- Hydroxymethylbilane <=> Uroporphyrinogen III. Hydroxymethylbilane <=> Uroporphyrinogen III + H2O (R03165, EC 4.2.1.75). Catalysed by uroporphyrinogen-III synthase: UROS (137143530).
- Isocitrate <=> 2-Oxoglutarate. Isocitrate + NAD+ <=> 2-Oxoglutarate + CO2 + NADH + H+ (R00709, EC 1.1.1.41). Catalysed by isocitrate dehydrogenase (NAD+): IDH3B (137143613), IDH3A (137144474), IDH3G (137155926).
- D-Ribose 5-phosphate <=> 5-Phospho-alpha-D-ribose 1-diphosphate. ATP + D-Ribose 5-phosphate <=> AMP + 5-Phospho-alpha-D-ribose 1-diphosphate (R01049, EC 2.7.6.1). Catalysed by ribose-phosphate pyrophosphokinase: PRPS1 (137153277), PRPS2 (137165035).
- L-Pipecolate <=> (S)-2,3,4,5-Tetrahydropyridine-2-carboxylate. L-Pipecolate + Oxygen <=> (S)-2,3,4,5-Tetrahydropyridine-2-carboxylate + Hydrogen peroxide (R02204, EC 1.5.3.7). Catalysed by sarcosine oxidase / L-pipecolate oxidase: PIPOX (137164882).
- 2-Phospho-D-glycerate <=> 3-Phospho-D-glycerate (R01518, EC 5.4.2.11). Catalysed by 2,3-bisphosphoglycerate-dependent phosphoglycerate mutase: PGAM1 (137146011), PGAM2 (137147919); bisphosphoglycerate/phosphoglycerate mutase: BPGM (137160575).
- Homogentisate <=> 4-Maleylacetoacetate. Homogentisate + Oxygen <=> 4-Maleylacetoacetate (R02519, EC 1.13.11.5). Catalysed by homogentisate 1,2-dioxygenase: HGD (137151678).
- 4-Maleylacetoacetate <=> 4-Fumarylacetoacetate (R03181, EC 5.2.1.2). Catalysed by maleylacetoacetate isomerase: GSTZ1 (137143056).
- 3-Fumarylpyruvate <=> Fumarate + Pyruvate. 3-Fumarylpyruvate + H2O <=> Fumarate + Pyruvate (R01085, EC 3.7.1.5). Catalysed by acylpyruvate hydrolase: FAHD1 (137144149).
- S-(Hydroxymethyl)glutathione <=> S-Formylglutathione. S-(Hydroxymethyl)glutathione + NAD+ <=> S-Formylglutathione + NADH + H+ (R06983, EC 1.1.1.284). Catalysed by S-(hydroxymethyl)glutathione dehydrogenase / alcohol dehydrogenase: 137159047.
- 5-Methyltetrahydrofolate <=> 5,10-Methylenetetrahydrofolate. 5-Methyltetrahydrofolate + NADP+ <=> 5,10-Methylenetetrahydrofolate + NADPH + H+ (R01224, EC 1.5.1.53). Catalysed by methylenetetrahydrofolate reductase (NADPH): MTHFR (137165921).
- D-Gluconic acid <=> 6-Phospho-D-gluconate. ATP + D-Gluconic acid <=> ADP + 6-Phospho-D-gluconate (R01737, EC 2.7.1.12). Catalysed by gluconokinase: IDNK (137167235).
- Xanthine <=> Urate. Xanthine + NAD+ + H2O <=> Urate + NADH + H+ (R02103, EC 1.17.1.4). Catalysed by xanthine dehydrogenase/oxidase: XDH (137164187).
- Allantoate <=> (S)-Ureidoglycolate + Urea. Allantoate + H2O <=> (S)-Ureidoglycolate + Urea (R02422, EC 3.5.3.4). Catalysed by allantoicase: ALLC (137150777).
- Ammonia <=> L-Glutamine. ATP + L-Glutamate + Ammonia <=> ADP + Orthophosphate + L-Glutamine (R00253, EC 6.3.1.2). Catalysed by glutamine synthetase: GLUL (137144745), 137148945.
- 3'-Phosphoadenylyl sulfate <=> Adenylyl sulfate. 3'-Phosphoadenylyl sulfate + H2O <=> Adenylyl sulfate + Orthophosphate (R00508, EC 3.1.3.7). Catalysed by 3'(2'), 5'-bisphosphate nucleotidase: BPNT1 (137164236); Golgi-resident PAP phosphatase: BPNT2 (137156748).
- Sulfite <=> Sulfate. Sulfite + Oxygen + H2O <=> Sulfate + Hydrogen peroxide (R00533, EC 1.8.3.1). Catalysed by sulfite oxidase: SUOX (137141049).
- Hydrogen sulfide <=> S-Sulfanylglutathione. Hydrogen sulfide + Glutathione + Quinone <=> S-Sulfanylglutathione + Hydroquinone (R11929, EC 1.8.5.8). Catalysed by eukaryotic sulfide quinone oxidoreductase: SQOR (137158143).
- UDP-glucose <=> UDP-glucuronate. UDP-glucose + H2O + 2 NAD+ <=> UDP-glucuronate + 2 NADH + 2 H+ (R00286, EC 1.1.1.22). Catalysed by UDPglucose 6-dehydrogenase: UGDH (137142058).
- O-Phospho-L-serine <=> L-Serine. O-Phospho-L-serine + H2O <=> L-Serine + Orthophosphate (R00582, EC 3.1.3.3). Catalysed by phosphoserine phosphatase: PSPH (137146574).
- Ethanol <=> Acetaldehyde. Ethanol + NADP+ <=> Acetaldehyde + NADPH + H+ (R00746, EC 1.1.1.2). Catalysed by alcohol dehydrogenase (NADP+): AKR1A1 (137166155).
- Ethanol <=> Acetaldehyde. Ethanol + NAD+ <=> Acetaldehyde + NADH + H+ (R00754, EC 1.1.1.1). Catalysed by S-(hydroxymethyl)glutathione dehydrogenase / alcohol dehydrogenase: 137159047.
- D-Fructose 1-phosphate <=> Glycerone phosphate. D-Fructose 1-phosphate <=> Glycerone phosphate + D-Glyceraldehyde (R02568, EC 4.1.2.13). Catalysed by fructose-bisphosphate aldolase, class I: ALDOB, ALDOA, ALDOC.
- alpha-D-Glucose <=> beta-D-Glucose (R01602, EC 5.1.3.3). Catalysed by aldose 1-epimerase: GALM (137143210).
- beta-D-Glucose <=> beta-D-Glucose 6-phosphate. ATP + beta-D-Glucose <=> ADP + beta-D-Glucose 6-phosphate (R01600, EC 2.7.1.2). Catalysed by glucokinase: GCK (137151560).
- alpha-D-Glucose <=> alpha-D-Glucose 6-phosphate. ATP + alpha-D-Glucose <=> ADP + alpha-D-Glucose 6-phosphate (R01786, EC 2.7.1.2). Catalysed by glucokinase: GCK.
- D-Glucose 1-phosphate <=> alpha-D-Glucose 6-phosphate (R00959, EC 5.4.2.2). Catalysed by phosphoglucomutase: PGM1 (137144997).
- Benzoyl phosphate <=> Benzoate. Benzoyl phosphate + H2O <=> Benzoate + Orthophosphate (R01421, EC 3.6.1.7). Catalysed by acylphosphatase: ACYP1 (137143356), 137150471, ACYP2 (137164334).
- Pyridoxamine <=> Pyridoxal. Pyridoxamine + H2O + Oxygen <=> Pyridoxal + Ammonia + Hydrogen peroxide (R01710, EC 1.4.3.5). Catalysed by pyridoxamine 5'-phosphate oxidase: PNPO (137148400).
- Pyridoxine <=> Pyridoxal. Pyridoxine + Oxygen <=> Pyridoxal + Hydrogen peroxide (R01711, EC 1.4.3.5). Catalysed by pyridoxamine 5'-phosphate oxidase: PNPO.
- L-Threonine <=> Glycine. L-Threonine <=> Glycine + Acetaldehyde (R00751, EC 4.1.2.48). Catalysed by threonine aldolase: 137152524.
- (S)-Lactate <=> Pyruvate. (S)-Lactate + NAD+ <=> Pyruvate + NADH + H+ (R00703, EC 1.1.1.27). Catalysed by L-lactate dehydrogenase: 137148113, LDHB (137160615).
- 6-Hydroxyhexanoic acid <=> Adipate semialdehyde. 6-Hydroxyhexanoic acid + NADP+ <=> Adipate semialdehyde + NADPH + H+ (R05231, EC 1.1.1.2). Catalysed by alcohol dehydrogenase (NADP+): AKR1A1.
- 3-Hydroxy-3-(4-methylpent-3-en-1-yl)glutaryl-CoA <=> 7-Methyl-3-oxo-6-octenoyl-CoA. 3-Hydroxy-3-(4-methylpent-3-en-1-yl)glutaryl-CoA <=> 7-Methyl-3-oxo-6-octenoyl-CoA + Acetate (R08090, EC 4.1.3.4). Catalysed by hydroxymethylglutaryl-CoA lyase: HMGCL (137143858), HMGCLL1 (137164604).
- 3-Hydroxy-5-methylhex-4-enoyl-CoA <=> 5-Methyl-3-oxo-4-hexenoyl-CoA. 3-Hydroxy-5-methylhex-4-enoyl-CoA + NAD+ <=> 5-Methyl-3-oxo-4-hexenoyl-CoA + NADH + H+ (R08094, EC 1.1.1.35). Catalysed by 3-hydroxyacyl-CoA dehydrogenase: HADH.
- O-Phospho-L-serine <=> 3-Phosphonooxypyruvate. O-Phospho-L-serine + 2-Oxoglutarate <=> 3-Phosphonooxypyruvate + L-Glutamate (R04173, EC 2.6.1.52). Catalysed by phosphoserine aminotransferase: PSAT1 (137166852).
- trans-3-Chloro-2-propene-1-ol <=> trans-3-Chloroallyl aldehyde. trans-3-Chloro-2-propene-1-ol + NAD+ <=> trans-3-Chloroallyl aldehyde + NADH + H+ (R05233, EC 1.1.1.1). Catalysed by S-(hydroxymethyl)glutathione dehydrogenase / alcohol dehydrogenase: 137159047.
- cis-3-Chloro-2-propene-1-ol <=> cis-3-Chloroallyl aldehyde. cis-3-Chloro-2-propene-1-ol + NAD+ <=> cis-3-Chloroallyl aldehyde + NADH + H+ (R05234, EC 1.1.1.1). Catalysed by S-(hydroxymethyl)glutathione dehydrogenase / alcohol dehydrogenase: 137159047.
- 1-Hydroxymethylnaphthalene <=> 1-Naphthaldehyde. 1-Hydroxymethylnaphthalene + NAD+ <=> 1-Naphthaldehyde + NADH + H+ (R06917, EC 1.1.1.1). Catalysed by S-(hydroxymethyl)glutathione dehydrogenase / alcohol dehydrogenase: 137159047.
- (2-Naphthyl)methanol <=> 2-Naphthaldehyde. (2-Naphthyl)methanol + NAD+ <=> 2-Naphthaldehyde + NADH + H+ (R06927, EC 1.1.1.1). Catalysed by S-(hydroxymethyl)glutathione dehydrogenase / alcohol dehydrogenase: 137159047.
- 2,4-Diamino-6-nitrotoluene <=> 4-Acetamido-2-amino-6-nitrotoluene. 2,4-Diamino-6-nitrotoluene + Acetyl-CoA <=> 4-Acetamido-2-amino-6-nitrotoluene + CoA (R08036, EC 2.3.1.5). Catalysed by arylamine N-acetyltransferase: 137147652.

Other genes on the map:
- AMACR (137151190): alpha-methylacyl-CoA racemase [K01796; EC 5.1.99.4]

Modules complete in this genome:
- Pentose phosphate pathway, oxidative phase, glucose-6P => ribulose-5P (M00006)
- Pentose phosphate pathway, non-oxidative phase, fructose-6P => ribose-5P (M00007)
